Pathway: O-Antigen nucleotide sugar biosynthesis - Mycobacterium tuberculosis variant bovis BCG Korea 1168P
KEGG pathway mbk00541
Organism: Mycobacterium tuberculosis variant bovis BCG Korea 1168P (Prokaryotes > Bacteria > Actinomycetota > Mycobacterium)
Projected from a reference pathway through KEGG orthologs, so not all of it need apply to this organism.
Only part of this genome's gene assignments is listed here.
Class: Metabolism > Glycan biosynthesis and metabolism

[dTDP-L-Rha biosynthesis, Glc-1P => dTDP-L-Rha (module M00793, complete in this genome)]
(1) D-Glucose 1-phosphate => dTDP-glucose. dTTP + D-Glucose 1-phosphate <=> Diphosphate + dTDP-glucose (R02328, EC 2.7.7.24). Catalysed by glucose-1-phosphate thymidylyltransferase: K60_003540.
(2) dTDP-glucose => dTDP-4-oxo-6-deoxy-D-glucose. dTDP-glucose <=> dTDP-4-oxo-6-deoxy-D-glucose + H2O (R06513, EC 4.2.1.46). Catalysed by dTDP-glucose 4,6-dehydratase: K60_036000, K60_039260.
(3) dTDP-4-oxo-6-deoxy-D-glucose <=> dTDP-4-dehydro-beta-L-rhamnose (R06514, EC 5.1.3.13). Catalysed by dTDP-4-dehydrorhamnose 3,5-epimerase: K60_036010.
(4) dTDP-4-dehydro-beta-L-rhamnose => dTDP-L-rhamnose. dTDP-L-rhamnose + NADP+ <=> dTDP-4-dehydro-beta-L-rhamnose + NADPH + H+ (R02777, EC 1.1.1.133). Catalysed by dTDP-4-dehydrorhamnose reductase: K60_033960.

[GDP-DDmanHep biosynthesis, sedoheptulose-7P => GDP-DDmanHep (module M01028, partly present)]
(1) Sedoheptulose 7-phosphate <=> D-glycero-alpha-D-manno-Heptose 7-phosphate (R09769, EC 5.3.1.28). Catalysed by D-sedoheptulose 7-phosphate isomerase: K60_001260.
(2) D-glycero-alpha-D-manno-Heptose 7-phosphate => D-glycero-alpha-D-manno-Heptose 1,7-bisphosphate. D-glycero-alpha-D-manno-Heptose 7-phosphate + ATP <=> D-glycero-alpha-D-manno-Heptose 1,7-bisphosphate + ADP (R09770, EC 2.7.1.168). Catalysed by D-glycero-alpha-D-manno-heptose-7-phosphate kinase: K60_001280.
(3) D-glycero-alpha-D-manno-Heptose 1,7-bisphosphate => D-glycero-alpha-D-manno-Heptose 1-phosphate. D-glycero-alpha-D-manno-Heptose 1,7-bisphosphate + H2O <=> D-glycero-alpha-D-manno-Heptose 1-phosphate + Orthophosphate (R09771, EC 3.1.3.83). Catalysed by D-glycero-D-manno-heptose 1,7-bisphosphate phosphatase: K60_001270.
(4) D-glycero-alpha-D-manno-Heptose 1-phosphate => GDP-D-glycero-alpha-D-manno-heptose. Reaction R09772.

[GDP-D-Rha biosynthesis, GDP-Man => GDP-D-Rha (module M01018, partly present)]
(1) GDP-mannose => GDP-4-dehydro-6-deoxy-D-mannose. Reaction R00888.
(2) GDP-4-dehydro-6-deoxy-D-mannose => GDP-6-deoxy-D-mannose. GDP-6-deoxy-D-mannose + NAD+ <=> GDP-4-dehydro-6-deoxy-D-mannose + NADH + H+ (R03397, EC 1.1.1.281). Catalysed by GDP-4-dehydro-6-deoxy-D-mannose reductase: K60_001250. Alternatively: GDP-6-deoxy-D-mannose + NADP+ <=> GDP-4-dehydro-6-deoxy-D-mannose + NADPH + H+ (R03399, EC 1.1.1.281). Catalysed by GDP-4-dehydro-6-deoxy-D-mannose reductase: K60_001250.

[Further reactions]
- UDP-glucose => UDP-glucuronate. UDP-glucose + H2O + 2 NAD+ <=> UDP-glucuronate + 2 NADH + 2 H+ (R00286, EC 1.1.1.22). Catalysed by UDPglucose 6-dehydrogenase: K60_003430.
- Sedoheptulose 7-phosphate <=> D-glycero-beta-D-manno-Heptose 7-phosphate (R05645, EC 5.3.1.28). Catalysed by D-sedoheptulose 7-phosphate isomerase: K60_001260.
- D-glycero-beta-D-manno-Heptose 1,7-bisphosphate => D-glycero-beta-D-manno-Heptose 1-phosphate. D-glycero-beta-D-manno-Heptose 1,7-bisphosphate + H2O <=> D-glycero-beta-D-manno-Heptose 1-phosphate + Orthophosphate (R05647, EC 3.1.3.82). Catalysed by D-glycero-D-manno-heptose 1,7-bisphosphate phosphatase: K60_001270.
- dTDP-4-oxo-6-deoxy-D-glucose => dTDP-4-amino-4,6-dideoxy-D-galactose. dTDP-4-amino-4,6-dideoxy-D-galactose + 2-Oxoglutarate <=> dTDP-4-oxo-6-deoxy-D-glucose + L-Glutamate (R04438, EC 2.6.1.59). Catalysed by dTDP-4-amino-4,6-dideoxygalactose transaminase: K60_016130.
- D-Mannose 1-phosphate <=> GDP-mannose. GTP + D-Mannose 1-phosphate <=> Diphosphate + GDP-mannose (R00885, EC 2.7.7.13). Catalysed by mannose-1-phosphate guanylyltransferase: K60_033940.
- D-Glucose 1-phosphate <=> UDP-glucose. UTP + D-Glucose 1-phosphate <=> Diphosphate + UDP-glucose (R00289, EC 2.7.7.9). Catalysed by UTP--glucose-1-phosphate uridylyltransferase: K60_010630.
- N-Acetyl-alpha-D-glucosamine 1-phosphate => UDP-N-acetyl-alpha-D-glucosamine. UTP + N-Acetyl-alpha-D-glucosamine 1-phosphate <=> Diphosphate + UDP-N-acetyl-alpha-D-glucosamine (R00416, EC 2.7.7.23). Catalysed by bifunctional UDP-N-acetylglucosamine pyrophosphorylase / glucosamine-1-phosphate N-acetyltransferase: K60_010900.

[Modules complete in this genome]
- dTDP-L-Rha biosynthesis, Glc-1P => dTDP-L-Rha (M00793)
